One subsystem of Model Exported from COBRA Toolbox (emilpaulitz/PCM), a genome-scale metabolic model of Arabidopsis thaliana: 3 reactions and 4 genes.

- UDP-6-sulfoquinovose [chloroplast] + [GL0201] DG(18:1(9Z)/16:0), prokaryotic [chloroplastMembrane] => Uridine diphosphate [chloroplast] + H+, proton [chloroplast] + [GL0501] SQDG(18:1(9Z)/16:0), prokaryotic [chloroplastMembrane]. sulfoquinovosyl transferase (EC 2.4.1.-), encoded by SQD2.
- O2, oxygen [chloroplast] + 2 H+, proton [chloroplast] + 2 Reduced ferredoxin [chloroplast] + [GL0501] SQDG(18:1(9Z)/16:0), prokaryotic [chloroplastMembrane] => 2 H2O, water [chloroplast] + 2 Oxidized ferredoxin [chloroplast] + [GL0501] SQDG(18:2(9Z,12Z)/16:0), prokaryotic [chloroplastMembrane]. omega-6 fatty acid desaturase, chloroplastic (EC 1.14.19.23), encoded by FAD6.
- O2, oxygen [chloroplast] + 2 H+, proton [chloroplast] + 2 Reduced ferredoxin [chloroplast] + [GL0501] SQDG(18:2(9Z,12Z)/16:0), prokaryotic [chloroplastMembrane] => 2 H2O, water [chloroplast] + 2 Oxidized ferredoxin [chloroplast] + [GL0501] SQDG(18:3(9Z,12Z,15Z)/16:0), prokaryotic [chloroplastMembrane]. sn-2 acyl-lipid omega-3 desaturase, chloroplastic (EC 1.14.19.35), encoded by FAD7 or FAD8. PMID 15545277.

Subsystem: sulfolipid synthesis, prokaryotic pathway